One subsystem of filtered-Reactions.tbl (DriesClose/Validation-PaRMMoSaHN), a genome-scale metabolic model of an organism or community that the file does not name: 6 reactions and 1 gene.

reaction | equation | compartment | EC | gene rule | PMID
4-hydroxybenzaldehyde:NAD+ oxidoreductase | H2O + NAD + p-Hydroxybenzaldehyde ⇌ 2 H+ + NADH + 4-Hydroxybenzoate | cytosol | 1.2.1.28 | - | -
Benzaldehyde:NAD+ oxidoreductase | H2O + NAD + Benzaldehyde ⇌ 2 H+ + NADH + Benzoate | cytosol | 1.2.1.28 | OCPOBL_10960 | -
p-Methylbenzaldehyde:NADP+ oxidoreductase | H2O + NADP + p-Tolualdehyde ⇌ 2 H+ + NADPH + Toluate | cytosol | 1.2.1.7 | OCPOBL_10960 | -
rxn03934 | H2O + NADP + o-Tolualdehyde ⇌ 2 H+ + NADPH + o-Toluate | cytosol | 1.2.1.7 | OCPOBL_10960 | -
rxn03935 | H2O + NADP + m-Tolualdehyde ⇌ 2 H+ + NADPH + m-toluate | cytosol | 1.2.1.7 | OCPOBL_10960 | -
3-hydroxybenzaldehyde:NAD+ oxidoreductase | H2O + NAD + 3-Hydroxybenzaldehyde ⇌ 2 H+ + NADH + 3-Hydroxybenzoate | cytosol | 1.2.1.28 | - | -

Subsystem: 1,4-dimethylbenzene degradation to 4-methylbenzoate